Path2Models BMID000000141155: Styrene degradation
Organism: Burkholderia cenocepacia (strain HI2424)
11 reactions and 41 genes.
The model assigns no subsystems; reactions are grouped by the KEGG pathway of their KEGG reaction, so a group may be only a fragment of its pathway. Arrows are two-way because the pipeline did not curate directions.

reaction | equation | compartment | EC | gene rule | PMID
MNXR3379_i: 4-Maleylacetoacetate cis-trans-isomerase | 4-maleylacetoacetate <-> 4-fumarylacetoacetate(2-) | intracellular | 5.2.1.2 | Bcen2424_4147 or MetaCyc_GHR7_4221_MONOMER or MetaCyc_GHR7_2882_MONOMER | -
MNXR2339_i: 4-fumarylacetoacetate fumarylhydrolase | H2O + 4-fumarylacetoacetate(2-) <-> H(+) + acetoacetate + fumarate(2-) | intracellular | 3.7.1.2 | Bcen2424_0821 or Bcen2424_2912 or Bcen2424_5976 or MetaCyc_GHR7_4220_MONOMER or MetaCyc_GHR7_4588_MONOMER or MetaCyc_GHR7_5856_MONOMER or MetaCyc_GHR7_2983_MONOMER or MetaCyc_GHR7_6056_MONOMER or MetaCyc_GHR7_845_MONOMER | -
MNXR2959_i: Homogentisate:oxygen 1,2-oxidoreductase (decyclizing) | H(+) + 4-maleylacetoacetate <-> homogentisate + dioxygen | intracellular | 1.13.11.5 | Bcen2424_0820 or MetaCyc_GHR7_844_MONOMER | -
MNXR652_i: Phenylacetaldehyde:NAD+ oxidoreductase | H2O + phenylacetaldehyde + NAD(+) <-> 2 H(+) + NADH(2-) + phenylacetate | intracellular | 1.2.1.39, 1.2.1.5 | Bcen2424_4781 or Bcen2424_5056 | -
MNXR706_i: 2-phenylacetamide amidohydrolase | H(+) + H2O + 2-phenylacetamide <-> H(+) + NH4(+) + phenylacetate | intracellular | 3.5.1.4 | Bcen2424_0275 or Bcen2424_3272 or Bcen2424_3512 or Bcen2424_3612 or Bcen2424_4287 or Bcen2424_4629 or Bcen2424_4689 or Bcen2424_6915 | -
MNXR17615_i: phenylacetonitrile aminohydrolase | 2 H2O + phenylacetonitrile <-> NH4(+) + phenylacetate | intracellular | 3.5.5.1 | Bcen2424_0704 or Bcen2424_0740 | -
MNXR55043_i: R05551 | H2O + acrylamide <-> acrylate + NH4(+) | intracellular | 3.5.1.4, 3.5.1.49 | Bcen2424_0275 or Bcen2424_3272 or Bcen2424_3512 or Bcen2424_3612 or Bcen2424_4287 or Bcen2424_4629 or Bcen2424_4689 or Bcen2424_6915 or MetaCyc_GHR7_6002_MONOMER or MetaCyc_GHR7_3684_MONOMER or MetaCyc_GHR7_280_MONOMER or MetaCyc_GHR7_7000_MONOMER or MetaCyc_GHR7_3345_MONOMER or MetaCyc_GHR7_3584_MONOMER or MetaCyc_GHR7_4361_MONOMER or MetaCyc_GHR7_4703_MONOMER or MetaCyc_GHR7_4763_MONOMER or MetaCyc_GHR7_1053_MONOMER | -
MNXR9964_i: Acrylonitrile aminohydrolase | H(+) + 2 H2O + acrylonitrile <-> H(+) + acrylate + NH4(+) | intracellular | 3.5.5.1, 3.5.5.5, 3.5.5.7 | - | -
MNXR17614_i: 2-phenylacetamide hydro-lyase (nitrile-forming) | H2O + phenylacetonitrile <-> 2-phenylacetamide | intracellular | 4.2.1.84 | Bcen2424_4283 or Bcen2424_4284 | -
MNXR11690_i: acrylamide hydro-lyase | H2O + acrylonitrile <-> acrylamide | intracellular | 4.2.1.66, 4.2.1.84 | Bcen2424_4283 or Bcen2424_4284 or MetaCyc_GHR7_4357_MONOMER or MetaCyc_GHR7_4358_MONOMER | -
MNXR8700_i: (Z)-phenylacetaldehyde-oxime hydro-lyase | H2O + phenylacetonitrile <-> (Z)-phenylacetaldoxime | intracellular | 4.99.1.7 | MetaCyc_GHR7_4360_MONOMER | -